Stickland Reaction in an organism or community that the file does not name
Subsystem of SRR9220127.asm1 (Gibbons-Lab/2021_microbiome_course_data), a genome-scale metabolic model of an organism or community that the file does not name. It holds 3 reactions and 4 genes.
The model file names no subsystems; reactions are grouped by the subsystem or pathway that their identifiers have in BiGG, VMH, KEGG or MetaCyc, so a group may be only a fragment of its pathway.

reaction | equation | compartment | EC | gene rule | PMID
Branched-chain-amino-acid transaminase | (S)-3-Methyl-2-oxopentanoate + L-Glutamate ⇌ 2-Oxoglutarate + L-Isoleucine | cytosol | - | k141_21_4 or k141_418_7 | -
D-alanine transaminase | 2-Oxoglutarate + D-Alanine ⇌ D-Glutamate + Pyruvate | cytosol | 2.6.1.21 | k141_418_7 or k141_648_99 | -
VOR2bE | 3-Methyl-2-oxobutanoate + CoA + Oxidized ferredoxin → CO2 + Reduced ferredoxin + H+ + Isobutyryl-CoA | cytosol | - | k141_140_7 | -

Genes: k141_418_7, k141_648_99, k141_21_4, k141_140_7